One subsystem of . (ModelSEED/MicrobiomeNotebooks), a genome-scale metabolic model of Bacteroides fragilis: 3 reactions and 3 genes.
The model file names no subsystems; reactions are grouped by the subsystem or pathway that their identifiers have in BiGG, VMH, KEGG or MetaCyc, so a group may be only a fragment of its pathway.

1. 1,4-dihydroxy-2-naphthoate octaprenyltransferase, EC 2.5.1.74
   1-4-Dihydroxy-2-naphthoate + Farnesylfarnesylgeraniol → CO2 + PPi + 2-Demethylmenaquinol 8  (cytosol)
   Genes: DNPFAC_23185

2. S-adenosylmethione:2-demthylmenaquinole methyltransferase (menaquinone 8), EC 2.1.1.163
   S-Adenosyl-L-methionine + 2-Demethylmenaquinol 8 ⇌ S-Adenosyl-homocysteine + H+ + Menaquinol 8  (cytosol)
   Genes: DNPFAC_08635

3. GTP 7,8-8,9-dihydrolase, EC 3.5.4.16
   H2O + GTP → Formate + H+ + 7,8-Dihydroneopterin 3'-triphosphate  (cytosol)
   Genes: DNPFAC_00540

Subsystem: superpathway of chorismate metabolism